1383068.3 (emmamglass/Bacterial_Pathogens_GENRE_Database): Citrate cycle (TCA cycle)
Organism: Campylobacter jejuni subsp. jejuni 00-2544
11 reactions and 19 genes.
The model file names no subsystems; reactions are grouped by the subsystem or pathway that their identifiers have in BiGG, VMH, KEGG or MetaCyc, so a group may be only a fragment of its pathway.
Gene identifiers with a prefix, such as ccv:CCV52592_0433, appear to be sequence matches in KEGG and can belong to other species.

reaction | equation | compartment | EC | gene rule | PMID
Fumarate Hydratase | L-Malate <=> Fumarate + H2O | cytosol | 4.2.1.2 | cje:Cj1364c or ccv:CCV52592_0433 | -
Complex_II | Succinate + Q <=> QH2 + Fumarate | cytosol | 1.3.5.1 | cje:Cj0408 or cje:Cj0438 or cje:Cj0439 or cln:UPTC3659_0419 or cje:Cj0409 or cje:Cj0437 or cje:Cj0410 | -
Succinate Thiokinase | ATP + CoA + Succinate <=> ADP + Phosphate + Succinyl-CoA | cytosol | 6.2.1.5 | cje:Cj0533 or cjj:CJJ81176_0559 | -
Malate Dehydrogenase (Nad) | NAD + L-Malate <=> NADH + Oxaloacetate + H+ | cytosol | 1.1.1.299, 1.1.1.37 | cje:Cj0532 | -
Citrate Synthase | Oxaloacetate + H2O + Acetyl-CoA => Citrate + CoA + H+ | cytosol | 2.3.3.1, 2.3.3.16, 2.3.3.3 | sat:SYN_02536 or cji:CJSA_1592 | -
Aconitate Hydratase | Citrate <=> H2O + cis-Aconitate | cytosol | 4.2.1.3, 4.2.1.4 | cje:Cj0835c | -
Aconitate Hydratase, Cytoplasmic, Putative / Citrate Hydro-Lyase/Aconitase, Putative | cis-Aconitate + H2O <=> Isocitrate | cytosol | 4.2.1.3 | cje:Cj0835c | -
Isocitrate:Nadp+ Oxidoreductase | Isocitrate + NADP <=> NADPH + H+ + Oxalosuccinate | cytosol | 1.1.1.42 | cje:Cj0531 | -
IDH (ambiguous) | Oxalosuccinate + H+ => CO2 + 2-Oxoglutarate | cytosol | 1.1.1.42, 4.1.1.- | cje:Cj0531 | -
(S)-Malate:(acceptor) oxidoreductase | L-Malate + A <=> Oxaloacetate + AH2 | cytosol | 1.1.5.4 | cje:Cj0393c | -
Pyruvic Carboxylase | ATP + Pyruvate + H2CO3 => ADP + Phosphate + Oxaloacetate + H+ | cytosol | 6.4.1.1 | cje:Cj1037c or cje:Cj0933c | -